Anaerotruncus_SEED_model (itsamit/BovineGut): Nicotinate and nicotinamide metabolism
Organism: an organism or community that the file does not name
14 reactions and 13 genes.
The model file names no subsystems; reactions are grouped by the subsystem or pathway that their identifiers have in BiGG, VMH, KEGG or MetaCyc, so a group may be only a fragment of its pathway.

reaction | equation | compartment | EC | gene rule | PMID
N-Ribosylnicotinamide:orthophosphate ribosyltransferase | Phosphate + N-Ribosylnicotinamide <=> H+ + Nicotinamide + Ribose 1-phosphate | cytosol_0 | 2.4.2.1 | fig|6666666.1104744.peg.3000 | -
nicotinamide D ribonucleotide diphosphate phospho alpha D ribosyltransferase | PPi + Nicotinamide ribonucleotide <=> PRPP + Nicotinamide | cytosol_0 | 2.4.2.12 | fig|6666666.1104744.peg.2850 | -
Nicotinate nucleotide pyrophosphate phosphoribosyltransferase carboxylating | H+ + PRPP + Quinolinate => CO2 + PPi + Nicotinate ribonucleotide | cytosol_0 | 2.4.2.19 | fig|6666666.1104744.peg.3375 | -
ATP:nicotinamide-nucleotide adenylyltransferase | ATP + Nicotinate ribonucleotide <=> PPi + Deamido-NAD | cytosol_0 | 2.7.7.1, 2.7.7.18 | fig|6666666.1104744.peg.3345 or fig|6666666.1104744.peg.3345 | -
deamido NAD plus ammonia ligase AMP forming | ATP + NH3 + Deamido-NAD => NAD + PPi + AMP + 2 H+ | cytosol_0 | 6.3.1.5, 6.3.5.1 | fig|6666666.1104744.peg.1781 | -
Nicotinate D ribonucleotide diphosphate phosphoribosyltransferase | PPi + Nicotinate ribonucleotide <=> PRPP + Niacin | cytosol_0 | 2.4.2.11 | fig|6666666.1104744.peg.3126 | -
Nicotinate D-ribonucleoside:orthophosphate ribosyltransferase | Phosphate + Nicotinate D-ribonucleoside <=> H+ + Niacin + Ribose 1-phosphate | cytosol_0 | 2.4.2.1 | fig|6666666.1104744.peg.3000 | -
Nicotinamide amidohydrolase | H2O + Nicotinamide => NH3 + Niacin | cytosol_0 | 3.5.1.19, 3.5.1.4 | fig|6666666.1104744.peg.2848 | -
NADPH:NAD+ oxidoreductase (B-specific) | NAD + NADPH <=> NADH + NADP | cytosol_0 | 1.6.1.1, 1.6.1.2, 1.6.1.3 | fig|6666666.1104744.peg.1094 or fig|6666666.1104744.peg.1393 | -
ATP:N-ribosylnicotinamide 5'-phosphotransferase | ATP + N-Ribosylnicotinamide <=> ADP + H+ + Nicotinamide ribonucleotide | cytosol_0 | 2.7.1.22 | fig|6666666.1104744.peg.3266 | -
ATP:nicotinamide-nucleotide adenylyltransferase | ATP + Nicotinamide ribonucleotide <=> NAD + PPi | cytosol_0 | 2.7.7.1, 2.7.7.18 | fig|6666666.1104744.peg.3345 | -
ATP:NAD+ 2'-phosphotransferase | ATP + NAD <=> NADP + ADP + H+ | cytosol_0 | 2.7.1.23 | fig|6666666.1104744.peg.2123 | -
L aspartate oxygen oxidoreductase | O2 + L-Aspartate => H2O2 + H+ + Iminoaspartate | cytosol_0 | 1.4.3.16 | fig|6666666.1104744.peg.3374 | -
glycerone phosphate iminosuccinate alkyltransferase cyclizing | Glycerone-phosphate + Iminoaspartate => 2 H2O + Phosphate + Quinolinate | cytosol_0 | 2.5.1.72 | fig|6666666.1104744.peg.488 | -